# Cardiolipin Biosynthesis CL(a-13:0/16:0/16:0/a-21:0) (SMP0234637)

Organism: Homo sapiens
Category: Metabolite Pathway / Metabolic

## Description
Cardiolipin (CL) is an important component of the inner mitochondrial membrane where it constitutes about 20% of the total lipid composition. It is essential for the optimal function of numerous enzymes that are involved in mitochondrial energy metabolism (Wikipedia). Cardiolipin biosynthesis occurs mainly in the mitochondria, but there also exists an alternative synthesis route for CDP-diacylglycerol that takes place in the endoplasmic reticulum. This second route may supplement this pathway. All membrane-localized enzymes are coloured dark green in the image. First, dihydroxyacetone phosphate (or glycerone phosphate) from glycolysis is used by the cytosolic enzyme glycerol-3-phosphate dehydrogenase [NAD(+)] to synthesize sn-glycerol 3-phosphate. Second, the mitochondrial outer membrane enzyme glycerol-3-phosphate acyltransferase esterifies an acyl-group to the sn-1 position of sn-glycerol 3-phosphate to form 1-acyl-sn-glycerol 3-phosphate (lysophosphatidic acid or LPA). Third, the enzyme 1-acyl-sn-glycerol-3-phosphate acyltransferase converts LPA into phosphatidic acid (PA or 1,2-diacyl-sn-glycerol 3-phosphate) by esterifying an acyl-group to the sn-2 position of the glycerol backbone. PA is then transferred to the inner mitochondrial membrane to continue cardiolipin synthesis. Fourth, magnesium-dependent phosphatidate cytidylyltransferase catalyzes the conversion of PA into CDP-diacylglycerol. Fifth, CDP-diacylglycerol--glycerol-3-phosphate 3-phosphatidyltransferase synthesizes phosphatidylglycerophosphate (PGP). Sixth, phosphatidylglycerophosphatase and protein-tyrosine phosphatase dephosphorylates PGP to form phosphatidylglycerol (PG). Last, cardiolipin synthase catalyzes the synthesis of cardiolipin by transferring a phosphatidyl group from a second CDP-diacylglycerol to PG. It requires a divalent metal cation cofactor.

## Reactions among these elements
1. Dihydroxyacetone phosphate + NADH => Glycerol 3-phosphate + NAD; catalysed by Glycerol-3-phosphate dehydrogenase [NAD(+)], cytoplasmic (GPD1)
2. Anteisotridecanoyl-CoA + Glycerol 3-phosphate => Coenzyme A + LysoPA(a-13:0/0:0); catalysed by Glycerol-3-phosphate acyltransferase (GPAM)

## Proteins
Glycerol-3-phosphate dehydrogenase [NAD(+)], cytoplasmic (GPD1, P21695); 1-Acyl-sn-glycerol-3-phosphate acyltransferase epsilon (AGPAT5, Q9NUQ2); Phosphatidate cytidylyltransferase 2 (CDS2, O95674); CDP-diacylglycerol--glycerol-3-phosphate 3-phosphatidyltransferase, mitochondrial (PGS1, Q32NB8); Phosphatidylglycerophosphatase and protein-tyrosine phosphatase 1 (PTPMT1, Q8WUK0); Cardiolipin synthase (CRLS1, Q9UJA2); Glycerol-3-phosphate acyltransferase

## Genes in the diagram
GPAM

## Metabolites
Anteisotridecanoyl-CoA; Coenzyme A; Cytidine monophosphate; Cytidine triphosphate; Dihydroxyacetone phosphate; Glycerol 3-phosphate; Hydrogen Ion; LysoPA(a-13:0/0:0); NAD; NADH; PG(16:0/16:0); Phosphate; Pyrophosphate; Water

## References
PMID 16678169, PMID 21173190, PMID 22409430, PMID 18238778, PMID 16460752, PMID 24549054, PMID 7772607, PMID 14702039, PMID 17974005